EMBL GEMs Chryseobacterium antarcticum LMG 24720: Alternate Carbon Metabolism
Organism: Chryseobacterium antarcticum LMG 24720
63 reactions and 47 genes.
The model file names no subsystems; reactions are grouped by the subsystem or pathway that their identifiers have in BiGG, VMH, KEGG or MetaCyc, so a group may be only a fragment of its pathway.

1. 2hh24dd hydratase (2HH24DDH1)
   H2O + 2-Hydroxyhepta-2-4-dienedioate => 2,4-Dihydroxyhept-2-enedioate  (cytosol)
   Genes: WP_034716950.1

2. 2,4-dihydroxyhept-2-ene-1,7-dioic acid aldolase (DHEDAA), EC 4.1.2.52
   2,4-Dihydroxyhept-2-enedioate => Pyruvate + Succinic semialdehyde  (cytosol)

3. 5-dehydro-D-gluconate reductase (5DGLCNR), EC 1.1.1.69
   5-Dehydro-D-gluconate + H+ + NADPH <=> D-Gluconate + NADP+  (cytosol)
   Genes: WP_034719648.1

4. Arabinose-5-phosphate isomerase (A5PISO), EC 5.3.1.13
   D-Ribulose 5-phosphate <=> D-Arabinose 5-phosphate  (cytosol)
   Genes: WP_034715968.1

5. Alpha-amylase (AAMYL)
   1,4-alpha-D-glucan => Maltohexaose  (cytosol)
   Genes: WP_034718821.1

6. Amylomaltase (maltohexaose) (AMALT4), EC 2.4.1.25
   Maltose + Maltohexaose => D-Glucose + Maltoheptaose  (cytosol)

7. Maltodextrin glucosidase (maltoheptaose) (MLTG5), EC 3.2.1.20
   H2O + Maltoheptaose => D-Glucose + Maltohexaose  (cytosol)
   Genes: WP_034716998.1

8. Maltodextrin glucosidase (maltohexaose) (MLTG4), EC 3.2.1.20
   H2O + Maltohexaose => D-Glucose + Maltopentaose  (cytosol)
   Genes: WP_034716998.1

9. Maltodextrin glucosidase (maltopentaose) (MLTG3), EC 3.2.1.74
   H2O + Maltopentaose => D-Glucose + Maltotetraose  (cytosol)
   Genes: WP_034716998.1

10. Maltodextrin glucosidase (maltotetraose) (MLTG2)
   H2O + Maltotetraose => D-Glucose + Maltotriose  (cytosol)
   Genes: WP_034716998.1

11. Maltodextrin glucosidase (maltotriose) (MLTG1), EC 3.2.1.20
   H2O + Maltotriose => D-Glucose + Maltose  (cytosol)
   Genes: WP_034716998.1

12. Maltose trehalose isomerase (MTI), EC 5.4.99.16
   Trehalose <=> Maltose  (cytosol)
   Genes: WP_081864357.1

13. Alpha-amylase (periplasm) (AAMYLpp)
   1,4-alpha-D-glucan => Maltohexaose  (periplasm)
   Genes: WP_034716672.1

14. N-Acetylneuraminate lyase (ACNML), EC 4.1.3.3
   N-Acetylneuraminate => N-Acetyl-D-mannosamine + Pyruvate  (cytosol)

15. N-acetyl-D-mannosamine kinase (AMANK), EC 2.7.1.60
   N-Acetyl-D-mannosamine + ATP => N-Acetyl-D-mannosamine 6-phosphate + ADP + H+  (cytosol)

16. N-acetylmannosamine 6-phosphate epimerase (AMANAPEr), EC 5.1.3.9
   N-Acetyl-D-mannosamine 6-phosphate <=> N-Acetyl-D-glucosamine 6-phosphate  (cytosol)

17. Alcohol dehydrogenase (methanol) (ALCD1), EC 1.1.1.244
   Methanol + NAD+ <=> Formaldehyde + H+ + NADH  (cytosol)
   Genes: WP_034719812.1

18. Aldehyde dehydrogenase (propanal, NADP) (ALDD3y)
   H2O + NADP+ + Propanal => 2 H+ + NADPH + Propionate (n-C3:0)  (cytosol)
   Genes: WP_034717152.1

19. Acetate-CoA ligase (ADP-forming) (ACCOAL), EC 6.2.1.13
   ATP + CoA + Propionate (n-C3:0) => ADP + Phosphate + Propanoyl-CoA  (cytosol)
   Genes: WP_034716308.1

20. Pyruvate synthase (POR3b)
   2-Oxobutanoate + CoA + Ferredoxin (oxidized form 4:2) <=> CO2 + H+ + Propanoyl-CoA + Ferredoxin (reduced form 4:2)  (cytosol)

21. Butyraldehyde:ferredoxin oxidoreductase (BUTAFDOR)
   Butanal + H2O + Ferredoxin (oxidized form 4:2) <=> Butyrate (n-C4:0) + 3 H+ + Ferredoxin (reduced form 4:2)  (cytosol)

22. 3-methyl-2-oxopentanoate dehydrogenase (ferredoxin) (VOR3b)
   (S)-3-Methyl-2-oxopentanoate + CoA + Ferredoxin (oxidized form 4:2) <=> CO2 + H+ + 2-Methylbutanoyl-CoA + Ferredoxin (reduced form 4:2)  (cytosol)

23. Aldehyde dehydrogenase (butanal, NAD) (ALDD4)
   Butanal + H2O + NAD+ => Butyrate (n-C4:0) + 2 H+ + NADH  (cytosol)
   Genes: WP_034717152.1

24. Allantoate amidohydrolase (ALLTAMH), EC 3.5.3.9
   Allantoate + 2 H+ + 2 H2O => CO2 + 2 Ammonium + (-)-Ureidoglycolate  (cytosol)

25. L-fucose isomerase (ARABDI), EC 5.3.1.3
   D Arabinose <=> D-Ribulose  (cytosol)
   Genes: WP_034721007.1

26. Deoxyribokinase (DRBK), EC 2.7.1.15
   ATP + Deoxyribose => 2-Deoxy-D-ribose 5-phosphate + ADP + H+  (cytosol)
   Genes: WP_034719052.1

27. Deoxyribose-phosphate aldolase (DRPA), EC 4.1.2.4
   2-Deoxy-D-ribose 5-phosphate => Acetaldehyde + Glyceraldehyde 3-phosphate  (cytosol)
   Genes: WP_034717155.1

28. Aldehyde dehydrogenase (acetaldehyde, NAD) (ALDD2x), EC 1.2.1.5
   Acetaldehyde + H2O + NAD+ => Acetate + 2 H+ + NADH  (cytosol)
   Genes: WP_034716258.1 or WP_034716576.1 or WP_034717152.1 or (WP_034716576.1 and WP_034717152.1)

29. Aldehyde dehydrogenase (acetaldehyde, NADP) (ALDD2y), EC 1.2.1.5
   Acetaldehyde + H2O + NADP+ => Acetate + 2 H+ + NADPH  (cytosol)
   Genes: WP_034717152.1

30. Tagatose-bisphosphate aldolase (TGBPA), EC 4.1.2.40
   D-Tagatose 1,6-biphosphate <=> Dihydroxyacetone phosphate + Glyceraldehyde 3-phosphate  (cytosol)

31. Glycerol-3-phosphate dehydrogenase (NADP) (G3PD2), EC 1.1.1.94
   Glycerol 3-phosphate + NADP+ <=> Dihydroxyacetone phosphate + H+ + NADPH  (cytosol)
   Genes: WP_034720225.1

32. D(-)-tartrate dehydratase (DTARTD), EC 4.2.1.81
   D-tartrate => H2O + Oxaloacetate  (cytosol)
   Genes: WP_034718252.1

33. D-galactose 1-phosphatase (GAL1PPpp), EC 3.1.3.94
   Alpha-D-Galactose 1-phosphate + H2O => D-Galactose + Phosphate  (periplasm)
   Genes: WP_034716599.1

34. A-galactosidase (melibiose) (GALS3), EC 3.2.1.22
   H2O + Melibiose => D-Galactose + D-Glucose  (cytosol)
   Genes: WP_034716998.1

35. Galactokinase (GALKr), EC 2.7.1.6
   ATP + D-Galactose <=> ADP + Alpha-D-Galactose 1-phosphate + H+  (cytosol)

36. Galactitol-1-phosphate dehydrogenase (GLTPD), EC 1.1.1.251, 1.1.1.
   Galactitol 1-phosphate + NAD+ <=> H+ + NADH + D-Tagatose 6-phosphate  (cytosol)

37. Phosphofructokinase (PFK_2), EC 2.7.1.56
   ATP + D-Tagatose 6-phosphate => ADP + H+ + D-Tagatose 1,6-biphosphate  (cytosol)
   Genes: WP_034719993.1

38. Hydroxypyruvate isomerase (HPYRI), EC 5.3.1.22
   Hydroxypyruvate <=> 2-Hydroxy-3-oxopropanoate  (cytosol)

39. Tartronate semialdehyde reductase (TRSARr), EC 1.1.1.60
   2-Hydroxy-3-oxopropanoate + H+ + NADH <=> (R)-Glycerate + NAD+  (cytosol)

40. Hydroxypyruvate reductase (NADH) (HPYRRx), EC 1.1.1.81
   H+ + Hydroxypyruvate + NADH => (R)-Glycerate + NAD+  (cytosol)
   Genes: WP_034718468.1

41. Ketoinositol reductase (INOSR)
   Myo-Inositol + NADP+ <=> H+ + NADPH + 2-Inosose  (cytosol)
   Genes: WP_034717449.1

42. B-galactosidase (LACZ), EC 3.2.1.23
   H2O + Lactose => D-Galactose + D-Glucose  (cytosol)
   Genes: WP_034721498.1

43. B-galactosidase (LACZpp), EC 3.2.1.23
   H2O + Lactose => D-Galactose + D-Glucose  (periplasm)
   Genes: WP_034721498.1

44. Lactaldehyde dehydrogenase (LCADi), EC 1.2.1.22
   H2O + L-Lactaldehyde + NAD+ => 2 H+ + L-Lactate + NADH  (cytosol)
   Genes: WP_034717152.1

45. Lacaldehyde reductase (S-propane-1,2-diol forming) (LCARS), EC 1.1.1.77
   H+ + L-Lactaldehyde + NADH <=> (S)-Propane-1,2-diol + NAD+  (cytosol)
   Genes: WP_034716576.1

46. Methylmalonyl-CoA mutase (MMM)
   Succinyl-CoA => (S)-Methylmalonyl-CoA  (cytosol)
   Genes: WP_034718239.1

47. Methylmalonyl-CoA decarboxylase (MMCD), EC 4.1.1.9
   H+ + (S)-Methylmalonyl-CoA => CO2 + Propanoyl-CoA  (cytosol)

48. Methylmalonyl-CoA epimerase (MME), EC 5.1.99.1
   (R)-Methylmalonyl-CoA <=> (S)-Methylmalonyl-CoA  (cytosol)
   Genes: WP_034720182.1

49. Methylmalonyl-CoA mutase (MMM2), EC 5.4.99.2
   Succinyl-CoA => (R)-Methylmalonyl-CoA  (cytosol)
   Genes: WP_034718239.1

50. Phenylacetate-CoA ligase (PACCOAL), EC 6.2.1.30
   ATP + CoA + Phenylacetic acid => AMP + Phenylacetyl-CoA + Diphosphate  (cytosol)
   Genes: WP_034719333.1

51. Ring 1,2-phenylacetyl-CoA epoxidase (NADPH) (PACCOAE)
   H+ + NADPH + O2 + Phenylacetyl-CoA => H2O + NADP+ + Ring 1,2-epoxyphenylacetyl-CoA  (cytosol)
   Genes: WP_034716065.1 and WP_034718634.1 and WP_034718807.1 and WP_034718808.1 and WP_034721156.1

52. Ring 1,2-epoxyphenylacetyl-CoA isomerase (oxepin-CoA forming) (REPHACCOAI)
   Ring 1,2-epoxyphenylacetyl-CoA <=> 2-oxepin-2(3H)-ylideneacetyl-CoA  (cytosol)
   Genes: WP_034718805.1

53. Oxepin-CoA hydrolase/ 3-oxo-5,6-dehydrosuberyl-CoA semialdehyde dehydrogenase (NADP+) (OXCOAHDH)
   2-oxepin-2(3H)-ylideneacetyl-CoA + 2 H2O + NADP+ => 3-oxo-5,6-dehydrosuberyl-CoA + 2 H+ + NADPH  (cytosol)
   Genes: WP_034718731.1

54. 3-oxo-5,6-dehydrosuberyl-CoA thiolase (OXDHCOAT), EC 2.3.1.223
   3-oxo-5,6-dehydrosuberyl-CoA + CoA => 2,3-dehydroadipyl-CoA + Acetyl-CoA  (cytosol)
   Genes: WP_034715974.1 and WP_034718805.1

55. 2,3-dehydroadipyl-CoA hydratase (DHACOAH), EC 4.2.1.17
   2,3-dehydroadipyl-CoA + H2O <=> (3S)-3-Hydroxyadipyl-CoA  (cytosol)

56. 3-hydroxyadipyl-CoA dehydrogenase (NAD+) (HADPCOADH3), EC 1.1.1.35
   (3S)-3-Hydroxyadipyl-CoA + NAD+ <=> H+ + NADH + 3-Oxoadipyl-CoA  (cytosol)
   Genes: WP_034718801.1

57. Phosphoglycolate phosphatase (PGLYCP), EC 3.1.3.18
   2-Phosphoglycolate + H2O => Glycolate + Phosphate  (cytosol)
   Genes: WP_034716119.1

58. Phosphoglucomutase (PGMT), EC 5.4.2.5
   D-Glucose 1-phosphate <=> D-Glucose 6-phosphate  (cytosol)
   Genes: WP_034719056.1 or WP_034720706.1

59. Phosphomannomutase (PMANM), EC 5.4.2.8
   D-Mannose 1-phosphate <=> D-Mannose 6-phosphate  (cytosol)
   Genes: WP_034720570.1 or WP_034721046.1

60. Mannose-6-phosphate isomerase (MAN6PI), EC 5.3.1.8
   D-Mannose 6-phosphate <=> D-Fructose 6-phosphate  (cytosol)
   Genes: WP_034718888.1 or WP_034719388.1

61. Ribokinase (RBK), EC 2.7.1.15
   ATP + D-Ribose => ADP + H+ + Alpha-D-Ribose 5-phosphate  (cytosol)
   Genes: WP_034719052.1

62. Trehalose-6-phosphate hydrolase (TRE6PH), EC 3.2.1.93
   H2O + Alpha,alpha'-Trehalose 6-phosphate => D-Glucose 6-phosphate + D-Glucose  (cytosol)
   Genes: WP_034717103.1

63. UDPglucose 4-epimerase (UDPG4E), EC 5.1.3.2
   UDPglucose <=> UDPgalactose  (cytosol)
   Genes: WP_034716798.1 or WP_034719373.1 or WP_034720406.1 or WP_034721256.1 or WP_034721481.1

Genes: WP_034716950.1, WP_034719648.1, WP_034715968.1, WP_034718821.1, WP_034716672.1, WP_034716308.1, WP_034719812.1, WP_034716258.1, WP_034716576.1, WP_034717152.1, WP_034721007.1, WP_034719052.1, WP_034717155.1, WP_034718252.1, WP_034720225.1, WP_034716599.1, WP_034716998.1, WP_034718801.1, WP_034718468.1, WP_034717449.1, WP_034721498.1, WP_034718888.1, WP_034719388.1, WP_034720182.1, WP_034718239.1, WP_081864357.1, WP_034718731.1, WP_034715974.1, WP_034718805.1, WP_034716065.1, WP_034718634.1, WP_034718807.1, WP_034718808.1, WP_034721156.1, WP_034719333.1, WP_034719993.1, WP_034716119.1, WP_034719056.1, WP_034720706.1, WP_034720570.1, WP_034721046.1, WP_034717103.1, WP_034716798.1, WP_034719373.1, WP_034720406.1, WP_034721256.1, WP_034721481.1